E_rectale_ATCC33656 (cumbof/muODE): 1,3-propanediol biosynthesis (engineered)
Organism: an organism or community that the file does not name
63 reactions and 6 genes.

1. ATP:D-fructose 6-phosphotransferase (rxn00547_c0), EC 2.7.1.1, 2.7.1.2
   ATP + D-Fructose → H+ + ADP + D-fructose-6-phosphate  (cytosol)
   Genes: NC_012781_1_2601

2. ATP:D-fructose-6-phosphate 1-phosphotransferase (rxn00545_c0), EC 2.7.1.11
   ATP + D-fructose-6-phosphate → H+ + ADP + D-fructose-1,6-bisphosphate  (cytosol)
   Genes: NC_012781_1_289 or NC_012781_1_914

3. D-fructose-1,6-bisphosphate D-glyceraldehyde-3-phosphate-lyase (glycerone-phosphate-forming) (rxn00786_c0), EC 4.1.2.13
   D-fructose-1,6-bisphosphate ⇌ Glycerone-phosphate + Glyceraldehyde3-phosphate  (cytosol)
   Genes: NC_012781_1_608

4. sn-Glycerol-3-phosphate:NAD+ 2-oxidoreductase (rxn00611_c0), EC 1.1.1.94
   H+ + NADH + Glycerone-phosphate → NAD + Glycerol-3-phosphate  (cytosol)
   Genes: NC_012781_1_2030

5. Sedoheptulose 1,7-bisphosphate D-glyceraldehyde-3-phosphate-lyase (rxn01334_c0), EC 4.1.2.13
   Sedoheptulose 1,7-bisphosphate ⇌ Glycerone-phosphate + D-Erythrose4-phosphate  (cytosol)
   Genes: NC_012781_1_608

6. D-Fructose 1-phosphate D-glyceraldehyde-3-phosphate-lyase (rxn01870_c0), EC 4.1.2.13
   D-fructose-1-phosphate ⇌ Glycerone-phosphate + D-Glyceraldehyde  (cytosol)
   Genes: NC_012781_1_608

7. beta-D-fructose-1,6-bisphosphate D-glyceraldehyde-3-phosphate-lyase (glycerone-phosphate-forming) (rxn15116_c0), EC 4.1.2.13
   1,6-di-O-phosphonato-beta-D-fructofuranose ⇌ Glycerone-phosphate + Glyceraldehyde3-phosphate  (cytosol)
   Genes: NC_012781_1_608

8. CTP:D-fructose-6-phosphate 1-phosphotransferase (rxn00554_c0), EC 2.7.1.11
   CTP + D-fructose-6-phosphate → H+ + CDP + D-fructose-1,6-bisphosphate  (cytosol)
   Genes: NC_012781_1_289 or NC_012781_1_914

9. UTP:D-fructose-6-phosphate 1-phosphotransferase (rxn00556_c0), EC 2.7.1.11
   UTP + D-fructose-6-phosphate → H+ + UDP + D-fructose-1,6-bisphosphate  (cytosol)
   Genes: NC_012781_1_289 or NC_012781_1_914

10. ITP:D-fructose-6-phosphate 1-phosphotransferase (rxn00557_c0), EC 2.7.1.11
   ITP + D-fructose-6-phosphate → H+ + IDP + D-fructose-1,6-bisphosphate  (cytosol)
   Genes: NC_012781_1_289 or NC_012781_1_914

11. D-glucose-6-phosphate aldose-ketose-isomerase (rxn00558_c0), EC 5.3.1.9
   D-glucose-6-phosphate ⇌ D-fructose-6-phosphate  (cytosol)
   Genes: NC_012781_1_200

12. beta-D-Glucose 6-phosphate ketol-isomerase (rxn02380_c0), EC 5.3.1.9
   beta-D-Glucose 6-phosphate ⇌ D-fructose-6-phosphate  (cytosol)
   Genes: NC_012781_1_200

13. ITP:D-fructose 6-phosphotransferase (rxn00635_c0), EC 2.7.1.1, 2.7.1.2
   ITP + D-Fructose → H+ + IDP + D-fructose-6-phosphate  (cytosol)
   Genes: NC_012781_1_2601

14. dATP:D-fructose 6-phosphotransferase (rxn00842_c0), EC 2.7.1.1, 2.7.1.2
   D-Fructose + dATP → H+ + D-fructose-6-phosphate + dADP  (cytosol)
   Genes: NC_012781_1_2601

15. ATP:D-mannose 6-phosphotransferase (rxn00975_c0), EC 2.7.1.1, 2.7.1.2
   ATP + D-Mannose → H+ + ADP + D-mannose-6-phosphate  (cytosol)
   Genes: NC_012781_1_2601

16. ITP:D-mannose 6-phosphotransferase (rxn00976_c0), EC 2.7.1.1, 2.7.1.2
   ITP + D-Mannose → H+ + IDP + D-mannose-6-phosphate  (cytosol)
   Genes: NC_012781_1_2601

17. dATP:D-mannose 6-phosphotransferase (rxn00978_c0), EC 2.7.1.1, 2.7.1.2
   dATP + D-Mannose → H+ + dADP + D-mannose-6-phosphate  (cytosol)
   Genes: NC_012781_1_2601

18. ATP:beta-D-glucose 6-phosphotransferase (rxn01169_c0), EC 2.7.1.1, 2.7.1.2
   beta-D-Glucose + ATP → H+ + ADP + beta-D-Glucose 6-phosphate  (cytosol)
   Genes: NC_012781_1_2601

19. alpha-D-Glucose 6-phosphate ketol-isomerase (rxn01977_c0), EC 5.3.1.9
   D-glucose-6-phosphate ⇌ beta-D-Glucose 6-phosphate  (cytosol)
   Genes: NC_012781_1_200

20. ATP:Sedoheptulose 7-phosphate 1-phosphotransferase (rxn01343_c0), EC 2.7.1.11
   ATP + Sedoheptulose7-phosphate → H+ + ADP + Sedoheptulose 1,7-bisphosphate  (cytosol)
   Genes: NC_012781_1_289 or NC_012781_1_914

21. CTP:Sedoheptulose 7-phosphate 1-phosphotransferase (rxn01346_c0), EC 2.7.1.11
   CTP + Sedoheptulose7-phosphate → H+ + CDP + Sedoheptulose 1,7-bisphosphate  (cytosol)
   Genes: NC_012781_1_289 or NC_012781_1_914

22. UTP:Sedoheptulose 7-phosphate 1-phosphotransferase (rxn01347_c0), EC 2.7.1.11
   UTP + Sedoheptulose7-phosphate → H+ + UDP + Sedoheptulose 1,7-bisphosphate  (cytosol)
   Genes: NC_012781_1_289 or NC_012781_1_914

23. ITP:Sedoheptulose 7-phosphate 1-phosphotransferase (rxn01348_c0), EC 2.7.1.11
   ITP + Sedoheptulose7-phosphate → H+ + IDP + Sedoheptulose 1,7-bisphosphate  (cytosol)
   Genes: NC_012781_1_289 or NC_012781_1_914

24. ATP:D-glucosamine 6-phosphotransferase (rxn01439_c0), EC 2.7.1.1, 2.7.1.2
   ATP + GLUM → H+ + ADP + D-Glucosamine phosphate  (cytosol)
   Genes: NC_012781_1_2601

25. ITP:D-glucosamine 6-phosphotransferase (rxn01442_c0), EC 2.7.1.1, 2.7.1.2
   ITP + GLUM → H+ + IDP + D-Glucosamine phosphate  (cytosol)
   Genes: NC_012781_1_2601

26. dATP:D-glucosamine 6-phosphotransferase (rxn01443_c0), EC 2.7.1.1, 2.7.1.2
   dATP + GLUM → H+ + D-Glucosamine phosphate + dADP  (cytosol)
   Genes: NC_012781_1_2601

27. ATP:D-hexose 6-phosphotransferase (rxn02042_c0), EC 2.7.1.1, 2.7.1.2
   ATP + D-Hexose → ADP + D-Hexose 6-phosphate  (cytosol)
   Genes: NC_012781_1_2601

28. ITP:D-hexose 6-phosphotransferase (rxn02043_c0), EC 2.7.1.1, 2.7.1.2
   ITP + D-Hexose → IDP + D-Hexose 6-phosphate  (cytosol)
   Genes: NC_012781_1_2601

29. dATP:D-hexose 6-phosphotransferase (rxn02044_c0), EC 2.7.1.1, 2.7.1.2
   dATP + D-Hexose → dADP + D-Hexose 6-phosphate  (cytosol)
   Genes: NC_012781_1_2601

30. ATP:D-hexose 6-phosphotransferase (rxn02057_c0), EC 2.7.1.1, 2.7.1.2
   ATP + Sorbitol → H+ + ADP + Sorbitol 6-phosphate  (cytosol)
   Genes: NC_012781_1_2601

31. ITP:D-hexose 6-phosphotransferase (rxn02059_c0), EC 2.7.1.1, 2.7.1.2
   ITP + Sorbitol → H+ + IDP + Sorbitol 6-phosphate  (cytosol)
   Genes: NC_012781_1_2601

32. dATP:D-hexose 6-phosphotransferase (rxn02060_c0), EC 2.7.1.1, 2.7.1.2
   dATP + Sorbitol → H+ + dADP + Sorbitol 6-phosphate  (cytosol)
   Genes: NC_012781_1_2601

33. ATP:D-tagatose-6-phosphate 1-phosphotransferase (rxn02314_c0), EC 2.7.1.11
   ATP + D-Tagatose 6-phosphate → H+ + ADP + D-Tagatose 1,6-biphosphate  (cytosol)
   Genes: NC_012781_1_289 or NC_012781_1_914

34. CTP:D-Tagatose 6-phosphate 1-phosphotransferase (rxn02315_c0), EC 2.7.1.11
   CTP + D-Tagatose 6-phosphate → H+ + CDP + D-Tagatose 1,6-biphosphate  (cytosol)
   Genes: NC_012781_1_289 or NC_012781_1_914

35. UTP:D-Tagatose 6-phosphate 1-phosphotransferase (rxn02316_c0), EC 2.7.1.11
   UTP + D-Tagatose 6-phosphate → H+ + UDP + D-Tagatose 1,6-biphosphate  (cytosol)
   Genes: NC_012781_1_289 or NC_012781_1_914

36. ITP:D-Tagatose 6-phosphate 1-phosphotransferase (rxn02317_c0), EC 2.7.1.11
   ITP + D-Tagatose 6-phosphate → H+ + IDP + D-Tagatose 1,6-biphosphate  (cytosol)
   Genes: NC_012781_1_289 or NC_012781_1_914

37. D-glucose transport in via proton symport (rxn05573_c0)
   D-Glucose [extracellular space] + H+ [extracellular space] → H+ [cytosol] + D-Glucose [cytosol]

38. ATP:D-glucose 6-phosphotransferase (rxn00216_c0), EC 2.7.1.1, 2.7.1.2
   D-Glucose + ATP → H+ + ADP + D-glucose-6-phosphate  (cytosol)
   Genes: NC_012781_1_2601

39. ITP:D-glucose 6-phosphotransferase (rxn00518_c0), EC 2.7.1.1, 2.7.1.2
   D-Glucose + ITP → H+ + D-glucose-6-phosphate + IDP  (cytosol)
   Genes: NC_012781_1_2601

40. dATP:D-glucose 6-phosphotransferase (rxn00841_c0), EC 2.7.1.1, 2.7.1.2
   D-Glucose + dATP → H+ + D-glucose-6-phosphate + dADP  (cytosol)
   Genes: NC_012781_1_2601

41. ITP:D-glucose 6-phosphotransferase (rxn15058_c0), EC 2.7.1.1, 2.7.1.2
   ITP + ALPHA-D-GLUCOSE → H+ + IDP + 6-O-phosphonato-alpha-D-glucopyranose  (cytosol)
   Genes: NC_012781_1_2601

42. alpha-D-Glucose 6-phosphate ketol-isomerase (rxn15364_c0), EC 5.3.1.9
   6-O-phosphonato-alpha-D-glucopyranose ⇌ 6-O-phosphonato-beta-D-fructofuranose  (cytosol)
   Genes: NC_012781_1_200

43. CTP:D-fructose-6-phosphate 1-phosphotransferase (rxn15063_c0), EC 2.7.1.11
   CTP + 6-O-phosphonato-beta-D-fructofuranose → H+ + CDP + 1,6-di-O-phosphonato-beta-D-fructofuranose  (cytosol)
   Genes: NC_012781_1_289 or NC_012781_1_914

44. UTP:D-fructose-6-phosphate 1-phosphotransferase (rxn15065_c0), EC 2.7.1.11
   UTP + 6-O-phosphonato-beta-D-fructofuranose → H+ + UDP + 1,6-di-O-phosphonato-beta-D-fructofuranose  (cytosol)
   Genes: NC_012781_1_289 or NC_012781_1_914

45. ITP:D-fructose-6-phosphate 1-phosphotransferase (rxn15066_c0), EC 2.7.1.11
   ITP + 6-O-phosphonato-beta-D-fructofuranose → H+ + IDP + 1,6-di-O-phosphonato-beta-D-fructofuranose  (cytosol)
   Genes: NC_012781_1_289 or NC_012781_1_914

46. ATP:D-fructose-6-phosphate 1-phosphotransferase (rxn15493_c0), EC 2.7.1.11
   ATP + 6-O-phosphonato-beta-D-fructofuranose → H+ + ADP + 1,6-di-O-phosphonato-beta-D-fructofuranose  (cytosol)
   Genes: NC_012781_1_289 or NC_012781_1_914

47. ITP:D-glucose 6-phosphotransferase (rxn15059_c0), EC 2.7.1.1, 2.7.1.2
   beta-D-Glucose + ITP → H+ + IDP + beta-D-Glucose 6-phosphate  (cytosol)
   Genes: NC_012781_1_2601

48. ATP:D-fructose 6-phosphotransferase (rxn15081_c0), EC 2.7.1.1, 2.7.1.2
   ATP + D-Fructose → H+ + ADP + 6-O-phosphonato-beta-D-fructofuranose  (cytosol)
   Genes: NC_012781_1_2601

49. ITP:D-fructose 6-phosphotransferase (rxn15084_c0), EC 2.7.1.1, 2.7.1.2
   ITP + D-Fructose → H+ + IDP + 6-O-phosphonato-beta-D-fructofuranose  (cytosol)
   Genes: NC_012781_1_2601

50. dATP:D-glucose 6-phosphotransferase (rxn15148_c0), EC 2.7.1.1, 2.7.1.2
   dATP + ALPHA-D-GLUCOSE → H+ + dADP + 6-O-phosphonato-alpha-D-glucopyranose  (cytosol)
   Genes: NC_012781_1_2601

51. dATP:D-glucose 6-phosphotransferase (rxn15149_c0), EC 2.7.1.1, 2.7.1.2
   beta-D-Glucose + dATP → H+ + dADP + beta-D-Glucose 6-phosphate  (cytosol)
   Genes: NC_012781_1_2601

52. dATP:D-fructose 6-phosphotransferase (rxn15150_c0), EC 2.7.1.1, 2.7.1.2
   D-Fructose + dATP → H+ + dADP + 6-O-phosphonato-beta-D-fructofuranose  (cytosol)
   Genes: NC_012781_1_2601

53. ATP:D-mannose 6-phosphotransferase (rxn15173_c0), EC 2.7.1.1, 2.7.1.2
   ATP + ALPHA-D-MANNOSE → H+ + ADP + D-mannose-6-phosphate  (cytosol)
   Genes: NC_012781_1_2601

54. ATP:D-mannose 6-phosphotransferase (rxn15174_c0), EC 2.7.1.1, 2.7.1.2
   ATP + beta-D-Mannose → H+ + ADP + D-mannose-6-phosphate  (cytosol)
   Genes: NC_012781_1_2601

55. ITP:D-mannose 6-phosphotransferase (rxn15175_c0), EC 2.7.1.1, 2.7.1.2
   ITP + ALPHA-D-MANNOSE → H+ + IDP + D-mannose-6-phosphate  (cytosol)
   Genes: NC_012781_1_2601

56. ITP:D-mannose 6-phosphotransferase (rxn15176_c0), EC 2.7.1.1, 2.7.1.2
   ITP + beta-D-Mannose → H+ + IDP + D-mannose-6-phosphate  (cytosol)
   Genes: NC_012781_1_2601

57. dATP:D-mannose 6-phosphotransferase (rxn15180_c0), EC 2.7.1.1, 2.7.1.2
   dATP + ALPHA-D-MANNOSE → H+ + dADP + D-mannose-6-phosphate  (cytosol)
   Genes: NC_012781_1_2601

58. dATP:D-mannose 6-phosphotransferase (rxn15181_c0), EC 2.7.1.1, 2.7.1.2
   dATP + beta-D-Mannose → H+ + dADP + D-mannose-6-phosphate  (cytosol)
   Genes: NC_012781_1_2601

59. ATP:alpha-D-glucose 6-phosphotransferase (rxn15249_c0), EC 2.7.1.1, 2.7.1.2
   ATP + ALPHA-D-GLUCOSE → H+ + ADP + 6-O-phosphonato-alpha-D-glucopyranose  (cytosol)
   Genes: NC_012781_1_2601

60. ATP:D-glucosamine 6-phosphotransferase (rxn15284_c0), EC 2.7.1.1, 2.7.1.2
   ATP + beta-D-Glucosamine → H+ + ADP + D-Glucosamine phosphate  (cytosol)
   Genes: NC_012781_1_2601

61. ITP:D-glucosamine 6-phosphotransferase (rxn15287_c0), EC 2.7.1.1, 2.7.1.2
   ITP + beta-D-Glucosamine → H+ + IDP + D-Glucosamine phosphate  (cytosol)
   Genes: NC_012781_1_2601

62. dATP:D-glucosamine 6-phosphotransferase (rxn15288_c0), EC 2.7.1.1, 2.7.1.2
   dATP + beta-D-Glucosamine → H+ + D-Glucosamine phosphate + dADP  (cytosol)
   Genes: NC_012781_1_2601

63. ATP:D-fructose 6-phosphotransferase (rxn15435_c0), EC 2.7.1.1, 2.7.1.2
   ATP + FRUCTOSE → H+ + ADP + 6-O-phosphonato-beta-D-fructofuranose  (cytosol)
   Genes: NC_012781_1_2601